Lysine degradation - Wolbachia endosymbiont of Litomosoides sigmodontis
KEGG pathway wel00310
Organism: Wolbachia endosymbiont of Litomosoides sigmodontis (Prokaryotes > Bacteria > Alphaproteobacteria > Wolbachia)
Projected from a reference pathway through KEGG orthologs, so not all of it need apply to this organism.
Class: Metabolism > Amino acid metabolism

[Reactions]
* [Dihydrolipoyllysine-residue succinyltransferase] S-glutaryldihydrolipoyllysine => Glutaryl-CoA. Glutaryl-CoA + Enzyme N6-(dihydrolipoyl)lysine <=> CoA + [Dihydrolipoyllysine-residue succinyltransferase] S-glutaryldihydrolipoyllysine (R02571, EC 2.3.1.61). Catalysed by 2-oxoglutarate dehydrogenase E2 component (dihydrolipoamide succinyltransferase): odhB (GOY07_01000).
* Enzyme N6-(dihydrolipoyl)lysine => Enzyme N6-(lipoyl)lysine. Enzyme N6-(dihydrolipoyl)lysine + NAD+ <=> Enzyme N6-(lipoyl)lysine + NADH + H+ (R07618, EC 1.8.1.4). Catalysed by dihydrolipoyl dehydrogenase: lpdA (GOY07_00925), lpdA (GOY07_00935).
